One subsystem of Lactobacillus sp. HMSC064F12 (Tjmoutinho/Lactobacillus), a genome-scale metabolic model of Lactobacillus sp. HMSC064F12: 8 reactions and 6 genes.
The model file names no subsystems; reactions are grouped by the subsystem or pathway that their identifiers have in BiGG, VMH, KEGG or MetaCyc, so a group may be only a fragment of its pathway.

1. Acetyl-L,L-diaminopimelate aminotransferase, EC 2.6.1.-
   2-Oxoglutarate + N-acetyl-LL-2,6-diaminopimelate <=> L-Glutamate + L-2-Acetamido-6-oxopimelate  (cytosol)
   Genes: 1715146_._3_._peg_._2821 or 1715146_._3_._peg_._917

2. Acetyl-CoA:L-2,3,4,5-tetrahydrodipicolinate N2-acetyltransferase, EC 2.3.1.89
   H2O + Acetyl-CoA + tetrahydrodipicolinate <=> CoA + L-2-Acetamido-6-oxopimelate  (cytosol)
   Genes: 1715146_._3_._peg_._499

3. N6-Acetyl-LL-2,6-diaminoheptanedioate amidohydrolase, EC 3.5.1.47
   H2O + N-acetyl-LL-2,6-diaminopimelate <=> Acetate + LL-2,6-Diaminopimelate  (cytosol)
   Genes: 1715146_._3_._peg_._498

4. LL-2,6-Diaminoheptanedioate 2-epimerase, EC 5.1.1.7
   LL-2,6-Diaminopimelate <=> meso-2,6-Diaminopimelate  (cytosol)
   Genes: 1715146_._3_._peg_._734

5. meso-2,6-diaminoheptanedioate carboxy-lyase (L-lysine-forming), EC 4.1.1.20
   H+ + meso-2,6-Diaminopimelate <=> CO2 + L-Lysine  (cytosol)
   Genes: 1715146_._3_._peg_._500

6. UDP-N-acetylmuramoyl-L-alanyl-D-glutamate:(L)-meso-2,6-diaminoheptanedioate gamma-ligase (ADP-forming), EC 6.3.2.13
   ATP + meso-2,6-Diaminopimelate + UDP-N-acetylmuramoyl-L-alanyl-D-glutamate => ADP + Phosphate + H+ + UDP-N-acetylmuramoyl-L-alanyl-D-gamma-glutamyl-meso-2-6-diaminopimelate  (cytosol)

7. UDP-N-acetylmuramoyl-L-alanyl-D-glutamyl-meso-2,6-diaminoheptanedioate:D-alanyl-D-alanine ligase(ADP-forming), EC 6.3.2.10, 6.3.2.15
   ATP + Ala-Ala + UDP-N-acetylmuramoyl-L-alanyl-D-gamma-glutamyl-meso-2-6-diaminopimelate => ADP + Phosphate + H+ + UDP-N-acetylmuramoyl-L-alanyl-D-glutamyl-6-carboxy-L-lysyl-D-alanyl- D-alanine  (cytosol)

8. rxn03012, EC 3.5.99.-
   L-2-Amino-6-oxopimelate => H2O + H+ + tetrahydrodipicolinate  (cytosol)

Genes: 1715146_._3_._peg_._2821, 1715146_._3_._peg_._917, 1715146_._3_._peg_._499, 1715146_._3_._peg_._734, 1715146_._3_._peg_._498, 1715146_._3_._peg_._500

Subsystem: Lysine biosynthesis